Pathway: Biosynthesis of secondary metabolites - Actinomyces marmotae (part 2 of 2)
KEGG pathway amam01110
Organism: Actinomyces marmotae (Prokaryotes > Bacteria > Actinomycetota > Actinomyces)
Genes are placed on KEGG's reference pathway by orthology. The organism may not use every step.

Further reactions:
Malonyl-CoA <=> Dodecanoyl-[acyl-carrier protein]. Malonyl-CoA + Acetyl-CoA <=> Dodecanoyl-[acyl-carrier protein] (R11671). Catalysed by 3-oxoacyl-[acyl-carrier protein] reductase: HPC72_00720.
L-Aspartate <=> Oxaloacetate. L-Aspartate + 2-Oxoglutarate <=> Oxaloacetate + L-Glutamate (R00355, EC 2.6.1.1). Catalysed by aspartate aminotransferase: HPC72_08035.
Phosphoenolpyruvate + Glycerone <=> Pyruvate + Glycerone phosphate (R01012, EC 2.7.1.121). Catalysed by phosphoenolpyruvate---glycerone phosphotransferase subunit DhaK: dhaK (HPC72_08090).
Glycerone phosphate <=> sn-Glycerol 1-phosphate. sn-Glycerol 1-phosphate + NAD+ <=> Glycerone phosphate + NADH + H+ (R05679, EC 1.1.1.261). Catalysed by glycerol-1-phosphate dehydrogenase [NAD(P)+]: HPC72_08185.
Glycerone phosphate <=> sn-Glycerol 1-phosphate. sn-Glycerol 1-phosphate + NADP+ <=> Glycerone phosphate + NADPH + H+ (R05680, EC 1.1.1.261). Catalysed by glycerol-1-phosphate dehydrogenase [NAD(P)+]: HPC72_08185.
Pyruvate <=> Phosphoenolpyruvate. ATP + Pyruvate <=> ADP + Phosphoenolpyruvate (R00200, EC 2.7.1.40). Catalysed by pyruvate kinase: pyk (HPC72_04870).
Pyruvate <=> Acetyl-CoA. Pyruvate + CoA + NAD+ <=> Acetyl-CoA + CO2 + NADH + H+ (R00209, EC 1.2.1.104). Catalysed by pyruvate dehydrogenase E1 component: aceE (HPC72_05885); dihydrolipoyl dehydrogenase: lpdA; pyruvate dehydrogenase E2 component (dihydrolipoyllysine-residue acetyltransferase): sucB (HPC72_05750).
Oxaloacetate <=> Phosphoenolpyruvate. GTP + Oxaloacetate <=> GDP + Phosphoenolpyruvate + CO2 (R00431, EC 4.1.1.32). Catalysed by phosphoenolpyruvate carboxykinase (GTP): HPC72_01225.
Oxaloacetate <=> Phosphoenolpyruvate. ITP + Oxaloacetate <=> IDP + Phosphoenolpyruvate + CO2 (R00726, EC 4.1.1.32). Catalysed by phosphoenolpyruvate carboxykinase (GTP): HPC72_01225.
L-Tyrosine <=> 3-(4-Hydroxyphenyl)pyruvate. L-Tyrosine + 2-Oxoglutarate <=> 3-(4-Hydroxyphenyl)pyruvate + L-Glutamate (R00734, EC 2.6.1.1, 2.6.1.9). Catalysed by aspartate aminotransferase: HPC72_08035; histidinol-phosphate aminotransferase: hisC, HPC72_04215.
Isopentenyl diphosphate + Geranyl diphosphate <=> 2-cis,6-trans-Farnesyl diphosphate. Geranyl diphosphate + Isopentenyl diphosphate <=> 2-cis,6-trans-Farnesyl diphosphate + Diphosphate (R08528, EC 2.5.1.68). Catalysed by short-chain Z-isoprenyl diphosphate synthase: HPC72_08695.
Dimethylallyl diphosphate <=> tRNA containing 6-isopentenyladenosine. Dimethylallyl diphosphate + tRNA adenine <=> Diphosphate + tRNA containing 6-isopentenyladenosine (R01122, EC 2.5.1.75). Catalysed by tRNA dimethylallyltransferase: miaA (HPC72_06655).
Dimethylallyl diphosphate <=> 1-Hydroxy-2-methyl-2-butenyl 4-diphosphate. Dimethylallyl diphosphate + 2 Oxidized ferredoxin + H2O <=> 1-Hydroxy-2-methyl-2-butenyl 4-diphosphate + 2 Reduced ferredoxin + 2 H+ (R08210, EC 1.17.7.4). Catalysed by 4-hydroxy-3-methylbut-2-en-1-yl diphosphate reductase: HPC72_08675.
Menaquinone <=> Menaquinol. Menaquinone + H+ + NADH <=> Menaquinol + NAD+ (R02964, EC 1.6.5.2). Catalysed by NAD(P)H dehydrogenase (quinone): HPC72_05425.
Phylloquinol <=> Phylloquinone. Phylloquinone + NADH + H+ <=> Phylloquinol + NAD+ (R03816, EC 1.6.5.2). Catalysed by NAD(P)H dehydrogenase (quinone): HPC72_05425.
2-Oxoglutarate <=> Succinyl-CoA. 2-Oxoglutarate + CoA + NAD+ <=> Succinyl-CoA + CO2 + NADH + H+ (R08549, EC 1.2.1.105). Catalysed by dihydrolipoyl dehydrogenase: lpdA; multifunctional 2-oxoglutarate metabolism enzyme: HPC72_07940.
L-Glutamate <=> L-Glutamyl 5-phosphate. ATP + L-Glutamate <=> ADP + L-Glutamyl 5-phosphate (R00239, EC 2.7.2.11). Catalysed by glutamate 5-kinase: proB (HPC72_06410).
L-Glutamate <=> N-Acetyl-L-glutamate. Acetyl-CoA + L-Glutamate <=> CoA + N-Acetyl-L-glutamate (R00259, EC 2.3.1.1). Catalysed by amino-acid N-acetyltransferase: HPC72_08170; glutamate N-acetyltransferase / amino-acid N-acetyltransferase: argJ (HPC72_06215).
N-Acetyl-L-glutamate <=> N-Acetyl-L-glutamate 5-phosphate. ATP + N-Acetyl-L-glutamate <=> ADP + N-Acetyl-L-glutamate 5-phosphate (R02649, EC 2.7.2.8). Catalysed by acetylglutamate kinase: argB (HPC72_06210).
Uroporphyrinogen I <=> Coproporphyrinogen I. Uroporphyrinogen I <=> Coproporphyrinogen I + 4 CO2 (R04972, EC 4.1.1.37). Catalysed by uroporphyrinogen decarboxylase: HPC72_00535.
Coproporphyrinogen III <=> Coproporphyrin III. Coproporphyrinogen III + 3 Oxygen <=> Coproporphyrin III + 3 Hydrogen peroxide (R04178, EC 1.3.3.15). Catalysed by protoporphyrinogen/coproporphyrinogen III oxidase: HPC72_00530.
3-Phospho-D-glycerate <=> 3-Phospho-D-glyceroyl phosphate. ATP + 3-Phospho-D-glycerate <=> ADP + 3-Phospho-D-glyceroyl phosphate (R01512, EC 2.7.2.3). Catalysed by phosphoglycerate kinase: pgk (HPC72_05035).
3-Phospho-D-glycerate <=> 3-Phosphonooxypyruvate. 3-Phospho-D-glycerate + NAD+ <=> 3-Phosphonooxypyruvate + NADH + H+ (R01513, EC 1.1.1.95). Catalysed by D-3-phosphoglycerate dehydrogenase / 2-oxoglutarate reductase: HPC72_09920.
L-Serine <=> Pyruvate. L-Serine <=> Pyruvate + Ammonia (R00220, EC 4.3.1.19). Catalysed by threonine dehydratase: ilvA (HPC72_08740).
L-Serine <=> O-Phospho-L-serine. O-Phospho-L-serine + H2O <=> L-Serine + Orthophosphate (R00582, EC 3.1.3.3). Catalysed by phosphoserine phosphatase: serB (HPC72_04480).
O-Phospho-L-serine <=> 3-Phosphonooxypyruvate. O-Phospho-L-serine + 2-Oxoglutarate <=> 3-Phosphonooxypyruvate + L-Glutamate (R04173, EC 2.6.1.52). Catalysed by phosphoserine aminotransferase: serC (HPC72_09925).
L-Cystathionine <=> L-Homocysteine. L-Cystathionine + H2O <=> L-Homocysteine + Ammonia + Pyruvate (R01286, EC 4.4.1.13). Catalysed by cysteine-S-conjugate beta-lyase: HPC72_06825.
2-(2'-Methylthio)ethylmalic acid <=> 3-(2'-Methylthio)ethylmalic acid (R08620, EC 4.2.1.170). Catalysed by 3-isopropylmalate/(R)-2-methylmalate dehydratase large subunit: leuC.
2-Oxo-5-methylthiopentanoic acid <=> Homomethionine. 2-Oxo-5-methylthiopentanoic acid + L-Amino acid <=> Homomethionine + 2-Oxo acid (R08622, EC 2.6.1.-). Catalysed by branched-chain amino acid aminotransferase: HPC72_07175.
L-Homocysteine <=> L-Methionine. 5-Methyltetrahydropteroyltri-L-glutamate + L-Homocysteine <=> Tetrahydropteroyltri-L-glutamate + L-Methionine (R04405, EC 2.1.1.14). Catalysed by 5-methyltetrahydropteroyltriglutamate--homocysteine methyltransferase: metE (HPC72_00990), HPC72_04205.
L-Homocysteine <=> L-Methionine. S-Methyl-L-methionine + L-Homocysteine <=> 2 L-Methionine (R11063, EC 2.1.1.10). Catalysed by homocysteine S-methyltransferase: mmuM (HPC72_06860).
D-Glycerate <=> 2-Phospho-D-glycerate. D-Glycerate + ATP <=> 2-Phospho-D-glycerate + ADP (R08572, EC 2.7.1.165). Catalysed by glycerate 2-kinase: HPC72_05980, HPC72_07610.
2-Phospho-D-glycerate <=> Phosphoenolpyruvate. 2-Phospho-D-glycerate <=> Phosphoenolpyruvate + H2O (R00658, EC 4.2.1.11). Catalysed by enolase 1/2/3: eno (HPC72_08810).
2-Phospho-D-glycerate <=> 3-Phospho-D-glycerate (R01518, EC 5.4.2.11). Catalysed by 2,3-bisphosphoglycerate-dependent phosphoglycerate mutase: HPC72_00930; 2,3-bisphosphoglycerate-dependent phosphoglycerate mutase: HPC72_05815.
Ammonia <=> Carbamoyl phosphate. ATP + Ammonia + HCO3- <=> ADP + Carbamoyl phosphate + H2O (R00150, EC 2.7.2.2). Catalysed by carbamate kinase: HPC72_00880, arcC (HPC72_09895).
Ammonia <=> L-Glutamine. L-Glutamine + H2O <=> L-Glutamate + Ammonia (R00256, EC 3.5.1.2, 6.3.5.5). Catalysed by carbamoyl-phosphate synthase large subunit: carB; carbamoyl-phosphate synthase small subunit: carA; phosphoribosylformylglycinamidine synthase subunit PurQ / glutaminase: purQ (HPC72_01255).
L-Proline <=> (S)-1-Pyrroline-5-carboxylate. L-Proline + NAD+ <=> (S)-1-Pyrroline-5-carboxylate + NADH + H+ (R01248, EC 1.5.1.2). Catalysed by pyrroline-5-carboxylate reductase: proC (HPC72_07375).
L-Proline <=> (S)-1-Pyrroline-5-carboxylate. L-Proline + NADP+ <=> (S)-1-Pyrroline-5-carboxylate + NADPH + H+ (R01251, EC 1.5.1.2). Catalysed by pyrroline-5-carboxylate reductase: proC.
L-Proline <=> (S)-1-Pyrroline-5-carboxylate. L-Proline + Quinone <=> (S)-1-Pyrroline-5-carboxylate + Hydroquinone (R01253, EC 1.5.5.2). Catalysed by RHH-type transcriptional regulator, proline utilization regulon repressor / proline dehydrogenase / delta 1-pyrroline-5-carboxylate dehydrogenase: HPC72_04415.
ATP + Glycerol <=> ADP + sn-Glycerol 3-phosphate (R00847, EC 2.7.1.30). Catalysed by glycerol kinase: glpK (HPC72_08230).
Links sn-Glycerol 3-phosphate and Glycerol. sn-Glycerol 3-phosphate + H2O <=> Glycerol + Orthophosphate (R00841, EC 3.1.3.21). Catalysed by glycerol-1-phosphatase: HPC72_06130.
Phosphatidate <=> CDP-diacylglycerol. CTP + Phosphatidate <=> Diphosphate + CDP-diacylglycerol (R01799, EC 2.7.7.41). Catalysed by phosphatidate cytidylyltransferase: HPC72_03850, HPC72_06015.
Phosphatidate <=> 1-Acyl-sn-glycerol 3-phosphate. Phosphatidate + CoA <=> 1-Acyl-sn-glycerol 3-phosphate + Acyl-CoA (R02241, EC 2.3.1.51). Catalysed by 1-acyl-sn-glycerol-3-phosphate acyltransferase: HPC72_04560, HPC72_06010.
1,2-Diacyl-sn-glycerol <=> Phosphatidate. ATP + 1,2-Diacyl-sn-glycerol <=> ADP + Phosphatidate (R02240, EC 2.7.1.107). Catalysed by diacylglycerol kinase (ATP): HPC72_00275, HPC72_00710.
ADP <=> ATP. ATP + NDP <=> ADP + Nucleoside triphosphate (R00331, EC 2.7.4.6). Catalysed by nucleoside-diphosphate kinase: ndk (HPC72_07275).
L-Glutamate 5-semialdehyde <=> L-Glutamyl 5-phosphate. L-Glutamate 5-semialdehyde + Orthophosphate + NADP+ <=> L-Glutamyl 5-phosphate + NADPH + H+ (R03313, EC 1.2.1.41). Catalysed by glutamate-5-semialdehyde dehydrogenase: HPC72_06400.
N-Acetyl-L-glutamate 5-semialdehyde <=> N-Acetyl-L-glutamate 5-phosphate. N-Acetyl-L-glutamate 5-semialdehyde + Orthophosphate + NADP+ <=> N-Acetyl-L-glutamate 5-phosphate + NADPH + H+ (R03443, EC 1.2.1.38). Catalysed by N-acetyl-gamma-glutamyl-phosphate reductase: HPC72_06220.
sn-Glycerol 3-phosphate <=> Glycerone phosphate. sn-Glycerol 3-phosphate + NAD+ <=> Glycerone phosphate + NADH + H+ (R00842, EC 1.1.1.94). Catalysed by glycerol-3-phosphate dehydrogenase (NAD(P)+): HPC72_06565.
sn-Glycerol 3-phosphate <=> Glycerone phosphate. sn-Glycerol 3-phosphate + NADP+ <=> Glycerone phosphate + NADPH + H+ (R00844, EC 1.1.1.94). Catalysed by glycerol-3-phosphate dehydrogenase (NAD(P)+): HPC72_06565.
sn-Glycerol 3-phosphate <=> Glycerone phosphate. sn-Glycerol 3-phosphate + FAD <=> Glycerone phosphate + FADH2 (R00848, EC 1.1.5.3). Catalysed by glycerol-3-phosphate dehydrogenase: HPC72_08220.
D-Ribulose 5-phosphate <=> D-Xylulose 5-phosphate (R01529, EC 5.1.3.1). Catalysed by ribulose-phosphate 3-epimerase: rpe (HPC72_05335).
2-Polyprenyl-6-methoxy-1,4-benzoquinone <=> 2-Polyprenyl-3-methyl-6-methoxy-1,4-benzoquinone. 2-Polyprenyl-6-methoxy-1,4-benzoquinone + S-Adenosyl-L-methionine <=> 2-Polyprenyl-3-methyl-6-methoxy-1,4-benzoquinone + S-Adenosyl-L-homocysteine (R08774). Catalysed by demethylmenaquinone methyltransferase / 2-methoxy-6-polyprenyl-1,4-benzoquinol methylase: HPC72_01615.
D-Fructose 6-phosphate <=> D-Fructose 1,6-bisphosphate. ATP + D-Fructose 6-phosphate <=> ADP + D-Fructose 1,6-bisphosphate (R00756, EC 2.7.1.11). Catalysed by 6-phosphofructokinase 1: HPC72_07695.
D-Fructose 1,6-bisphosphate <=> Glycerone phosphate + D-Glyceraldehyde 3-phosphate (R01068, EC 4.1.2.13). Catalysed by fructose-bisphosphate aldolase, class I: HPC72_00235; fructose-bisphosphate aldolase, class II: fbaA (HPC72_01185).
D-Glyceraldehyde 3-phosphate <=> Glycerone phosphate (R01015, EC 5.3.1.1). Catalysed by triosephosphate isomerase (TIM): HPC72_05040.
D-Glyceraldehyde 3-phosphate <=> 3-Phospho-D-glyceroyl phosphate. D-Glyceraldehyde 3-phosphate + Orthophosphate + NAD+ <=> 3-Phospho-D-glyceroyl phosphate + NADH + H+ (R01061, EC 1.2.1.12). Catalysed by glyceraldehyde 3-phosphate dehydrogenase (phosphorylating): gap (HPC72_05030).
D-Glyceraldehyde 3-phosphate + D-Fructose 6-phosphate <=> D-Erythrose 4-phosphate + D-Xylulose 5-phosphate. D-Fructose 6-phosphate + D-Glyceraldehyde 3-phosphate <=> D-Erythrose 4-phosphate + D-Xylulose 5-phosphate (R01067, EC 2.2.1.1). Catalysed by transketolase: HPC72_08210, HPC72_09865, HPC72_09870.
D-Glyceraldehyde 3-phosphate + Sedoheptulose 7-phosphate <=> D-Xylulose 5-phosphate + D-Ribose 5-phosphate. Sedoheptulose 7-phosphate + D-Glyceraldehyde 3-phosphate <=> D-Ribose 5-phosphate + D-Xylulose 5-phosphate (R01641, EC 2.2.1.1). Catalysed by transketolase: HPC72_08210, HPC72_09865, HPC72_09870.
D-Ribose 5-phosphate <=> 5-Phospho-alpha-D-ribose 1-diphosphate. ATP + D-Ribose 5-phosphate <=> AMP + 5-Phospho-alpha-D-ribose 1-diphosphate (R01049, EC 2.7.6.1). Catalysed by ribose-phosphate pyrophosphokinase: HPC72_08840.
D-Ribose 5-phosphate <=> D-Ribulose 5-phosphate (R01056, EC 5.3.1.6). Catalysed by ribose 5-phosphate isomerase B: HPC72_07615, HPC72_08205.
D-Glyceraldehyde 3-phosphate + Sedoheptulose 7-phosphate <=> D-Erythrose 4-phosphate + D-Fructose 6-phosphate. Sedoheptulose 7-phosphate + D-Glyceraldehyde 3-phosphate <=> D-Erythrose 4-phosphate + D-Fructose 6-phosphate (R08575, EC 2.2.1.2). Catalysed by transaldolase: HPC72_02720.
D-Fructose 6-phosphate <=> D-Fructose 1,6-bisphosphate. Diphosphate + D-Fructose 6-phosphate <=> Orthophosphate + D-Fructose 1,6-bisphosphate (R00764, EC 2.7.1.90). Catalysed by diphosphate-dependent phosphofructokinase: HPC72_04570.
L-2-Aminoadipate <=> 2-Oxoadipate. L-2-Aminoadipate + 2-Oxoglutarate <=> 2-Oxoadipate + L-Glutamate (R01939, EC 2.6.1.39). Catalysed by 2-aminoadipate transaminase: HPC72_09965.
2-Oxoadipate <=> Glutaryl-CoA. 2-Oxoadipate + CoA + NAD+ <=> Glutaryl-CoA + CO2 + NADH + H+ (R01933, EC 1.2.1.-). Catalysed by dihydrolipoyl dehydrogenase: lpdA.
Indole <=> L-Tryptophan. L-Serine + Indole <=> L-Tryptophan + H2O (R00674, EC 4.2.1.20). Catalysed by tryptophan synthase alpha chain: trpA; tryptophan synthase beta chain: trpB.
meso-2,6-Diaminoheptanedioate <=> L-2-Amino-6-oxoheptanedioate. meso-2,6-Diaminoheptanedioate + NADP+ + H2O <=> L-2-Amino-6-oxoheptanedioate + Ammonia + NADPH + H+ (R02755, EC 1.4.1.16). Catalysed by diaminopimelate dehydrogenase: HPC72_08615.
L-Arginine <=> L-Citrulline. L-Arginine + H2O <=> L-Citrulline + Ammonia (R00552, EC 3.5.3.6). Catalysed by arginine deiminase: HPC72_00890, HPC72_01585.
Propanoyl-CoA <=> (S)-Methylmalonyl-CoA. ATP + Propanoyl-CoA + HCO3- <=> ADP + Orthophosphate + (S)-Methylmalonyl-CoA (R01859, EC 6.4.1.3). Catalysed by propionyl-CoA carboxylase beta subunit: HPC72_05315; acetyl-CoA/propionyl-CoA/long-chain acyl-CoA carboxylase, biotin carboxylase, biotin carboxyl carrier protein: HPC72_05320.
Prephenate <=> 3-(4-Hydroxyphenyl)pyruvate. Prephenate + NAD+ <=> 3-(4-Hydroxyphenyl)pyruvate + CO2 + NADH + H+ (R01728, EC 1.3.1.12). Catalysed by prephenate dehydrogenase: HPC72_05075.
Isocitrate <=> Oxalosuccinate. Isocitrate + NADP+ <=> Oxalosuccinate + NADPH + H+ (R01899, EC 1.1.1.42). Catalysed by isocitrate dehydrogenase: HPC72_07985.
Oxalosuccinate <=> 2-Oxoglutarate. Oxalosuccinate <=> 2-Oxoglutarate + CO2 (R00268, EC 1.1.1.42). Catalysed by isocitrate dehydrogenase: HPC72_07985.
(S)-Malate <=> Fumarate. (S)-Malate <=> Fumarate + H2O (R01082, EC 4.2.1.2). Catalysed by fumarate hydratase, class II: fumC (HPC72_03590).
D-Glucose 1-phosphate <=> alpha-D-Glucose 6-phosphate (R00959, EC 5.4.2.2). Catalysed by phosphoglucomutase: HPC72_00190.
alpha-D-Glucose 6-phosphate <=> beta-D-Glucose 6-phosphate (R02739, EC 5.1.3.15, 5.3.1.9). Catalysed by glucose-6-phosphate 1-epimerase: HPC72_04740; glucose-6-phosphate isomerase: pgi (HPC72_05090).
beta-D-Glucose 6-phosphate <=> D-Glucono-1,5-lactone 6-phosphate. beta-D-Glucose 6-phosphate + NADP+ <=> D-Glucono-1,5-lactone 6-phosphate + NADPH + H+ (R02736, EC 1.1.1.363, 1.1.1.49). Catalysed by glucose-6-phosphate 1-dehydrogenase: HPC72_05165.
D-Glucono-1,5-lactone 6-phosphate <=> 6-Phospho-D-gluconate. D-Glucono-1,5-lactone 6-phosphate + H2O <=> 6-Phospho-D-gluconate (R02035, EC 3.1.1.31). Catalysed by 6-phosphogluconolactonase: pgl (HPC72_05155).
6-Phospho-D-gluconate <=> D-Ribulose 5-phosphate. 6-Phospho-D-gluconate + NADP+ <=> D-Ribulose 5-phosphate + CO2 + NADPH + H+ (R01528, EC 1.1.1.44). Catalysed by 6-phosphogluconate dehydrogenase: gndA (HPC72_05170).
6-Phospho-D-gluconate <=> D-Ribulose 5-phosphate. 6-Phospho-D-gluconate + NAD+ <=> D-Ribulose 5-phosphate + CO2 + NADH + H+ (R10221, EC 1.1.1.343). Catalysed by 6-phosphogluconate dehydrogenase: gndA.
beta-D-Glucose 6-phosphate <=> D-Glucono-1,5-lactone 6-phosphate. beta-D-Glucose 6-phosphate + NAD+ <=> D-Glucono-1,5-lactone 6-phosphate + NADH + H+ (R10907, EC 1.1.1.363). Catalysed by glucose-6-phosphate 1-dehydrogenase: HPC72_05165.
alpha-D-Glucose 6-phosphate <=> beta-D-Fructose 6-phosphate (R02740, EC 5.3.1.9). Catalysed by glucose-6-phosphate isomerase: pgi.
alpha-D-Glucose 6-phosphate <=> D-Fructose 6-phosphate (R13199, EC 5.3.1.9). Catalysed by glucose-6-phosphate isomerase: pgi.
D-Glucose 1-phosphate <=> D-Glucose 6-phosphate (R08639, EC 5.4.2.2). Catalysed by phosphoglucomutase: HPC72_00190.
D-Glucose 6-phosphate <=> D-Glucose. ATP + D-Glucose <=> ADP + D-Glucose 6-phosphate (R00299, EC 2.7.1.2). Catalysed by glucokinase: HPC72_06985, HPC72_09770.
D-Glucose 6-phosphate <=> D-Fructose 6-phosphate (R00771, EC 5.3.1.9). Catalysed by glucose-6-phosphate isomerase: pgi.
1D-myo-Inositol 3-phosphate <=> myo-Inositol. 1D-myo-Inositol 3-phosphate + H2O <=> myo-Inositol + Orthophosphate (R01187, EC 3.1.3.25). Catalysed by myo-inositol-1(or 4)-monophosphatase: HPC72_06080.
myo-Inositol <=> 2,4,6/3,5-Pentahydroxycyclohexanone. myo-Inositol + NAD+ <=> 2,4,6/3,5-Pentahydroxycyclohexanone + NADH + H+ (R01183, EC 1.1.1.18). Catalysed by myo-inositol 2-dehydrogenase / D-chiro-inositol 1-dehydrogenase: iolG (HPC72_02715), HPC72_02765, HPC72_03620.
Starch <=> D-Glucose 1-phosphate. Starch + Orthophosphate <=> Amylose + D-Glucose 1-phosphate (R02111, EC 2.4.1.1). Catalysed by glycogen phosphorylase: HPC72_03290; 4-alpha-glucanotransferase: malQ (HPC72_07655).
Starch <=> Maltose + Dextrin. Starch <=> Dextrin + Maltose (R02112, EC 3.2.1.1). Catalysed by maltose alpha-D-glucosyltransferase / alpha-amylase: treS (HPC72_03305).
Maltodextrin <=> Maltose. Maltodextrin + H2O <=> Maltose (R11262, EC 3.2.1.1). Catalysed by maltose alpha-D-glucosyltransferase / alpha-amylase: treS.
L-Homoserine <=> O-Succinyl-L-homoserine. Succinyl-CoA + L-Homoserine <=> CoA + O-Succinyl-L-homoserine (R01777, EC 2.3.1.46). Catalysed by homoserine O-acetyltransferase/O-succinyltransferase: HPC72_08460.
O-Succinyl-L-homoserine <=> Succinate + L-Cystathionine. O-Succinyl-L-homoserine + L-Cysteine <=> L-Cystathionine + Succinate (R03260, EC 2.5.1.48). Catalysed by cystathionine gamma-synthase: HPC72_00325.
Succinate <=> Succinyl-CoA. ATP + Succinate + CoA <=> ADP + Orthophosphate + Succinyl-CoA (R00405, EC 6.2.1.5). Catalysed by succinyl-CoA synthetase alpha subunit: sucD (HPC72_07685).
Succinate <=> Fumarate. Quinone + Succinate <=> Hydroquinone + Fumarate (R02164, EC 1.3.5.1). Catalysed by succinate dehydrogenase flavoprotein subunit: HPC72_02590; succinate dehydrogenase iron-sulfur subunit: HPC72_02595; succinate dehydrogenase cytochrome b subunit: HPC72_02585.
L-Threonine <=> 2-Oxobutanoate. L-Threonine <=> 2-Oxobutanoate + Ammonia (R00996, EC 4.3.1.19). Catalysed by threonine dehydratase: ilvA.
Fe-coproporphyrin III <=> Coproporphyrin III. Fe-coproporphyrin III + 2 H+ <=> Coproporphyrin III + Fe2+ (R11329, EC 4.99.1.9). Catalysed by protoporphyrin/coproporphyrin ferrochelatase: HPC72_00545, hemH.
Aminofructose 6-phosphate <=> Iminoerythrose 4-phosphate. Aminofructose 6-phosphate + D-Ribose 5-phosphate <=> Iminoerythrose 4-phosphate + Sedoheptulose 7-phosphate (R06590, EC 2.2.1.1). Catalysed by transketolase: HPC72_08210, HPC72_09865, HPC72_09870.
AMP <=> ADP. ATP + AMP <=> 2 ADP (R00127, EC 2.7.4.3). Catalysed by adenylate kinase: HPC72_02475.
IMP <=> 1-(5'-Phosphoribosyl)-5-formamido-4-imidazolecarboxamide. IMP + H2O <=> 1-(5'-Phosphoribosyl)-5-formamido-4-imidazolecarboxamide (R01127, EC 3.5.4.10). Catalysed by phosphoribosylaminoimidazolecarboxamide formyltransferase / IMP cyclohydrolase: purH (HPC72_03225).
IMP <=> Xanthosine 5'-phosphate. IMP + NAD+ + H2O <=> Xanthosine 5'-phosphate + NADH + H+ (R01130, EC 1.1.1.205). Catalysed by IMP dehydrogenase: guaB (HPC72_02635), HPC72_02645.
Xanthosine 5'-phosphate <=> Xanthine. Xanthosine 5'-phosphate + Diphosphate <=> Xanthine + 5-Phospho-alpha-D-ribose 1-diphosphate (R02142, EC 2.4.2.8). Catalysed by hypoxanthine phosphoribosyltransferase: hpt (HPC72_08430).
Xanthosine <=> Xanthine. Xanthosine + Orthophosphate <=> Xanthine + alpha-D-Ribose 1-phosphate (R02297, EC 2.4.2.1). Catalysed by purine-nucleoside phosphorylase: HPC72_09470.
L-Asparagine <=> L-Aspartate. L-Asparagine + H2O <=> L-Aspartate + Ammonia (R00485, EC 3.5.1.1). Catalysed by L-asparaginase: HPC72_00910.
Sulfate <=> Adenylyl sulfate. ATP + Sulfate <=> Diphosphate + Adenylyl sulfate (R00529, EC 2.7.7.4). Catalysed by sulfate adenylyltransferase subunit 1: HPC72_07350; sulfate adenylyltransferase subunit 2: cysD (HPC72_07345).
(S)-Lactate <=> Pyruvate. (S)-Lactate + NAD+ <=> Pyruvate + NADH + H+ (R00703, EC 1.1.1.27). Catalysed by L-lactate dehydrogenase: HPC72_06615.
5-Phosphoribosylamine <=> 5-Phospho-alpha-D-ribose 1-diphosphate. 5-Phosphoribosylamine + Diphosphate + L-Glutamate <=> L-Glutamine + 5-Phospho-alpha-D-ribose 1-diphosphate + H2O (R01072, EC 2.4.2.14). Catalysed by amidophosphoribosyltransferase: purF (HPC72_01315).
L-Leucine <=> 4-Methyl-2-oxopentanoate. L-Leucine + 2-Oxoglutarate <=> 4-Methyl-2-oxopentanoate + L-Glutamate (R01090, EC 2.6.1.42). Catalysed by branched-chain amino acid aminotransferase: HPC72_07175.
alpha-D-Glucose <=> beta-D-Glucose (R01602, EC 5.1.3.3). Catalysed by aldose 1-epimerase: HPC72_08075.
beta-D-Glucose <=> beta-D-Glucose 6-phosphate. ATP + beta-D-Glucose <=> ADP + beta-D-Glucose 6-phosphate (R01600, EC 2.7.1.2). Catalysed by glucokinase: HPC72_06985, HPC72_09770.
beta-D-Glucose <=> beta-D-Glucose 6-phosphate. Polyphosphate + beta-D-Glucose <=> Polyphosphate + beta-D-Glucose 6-phosphate (R02187, EC 2.7.1.63). Catalysed by polyphosphate glucokinase: HPC72_02520.
Apo-[acyl-carrier protein] <=> Acyl-carrier protein. CoA + Apo-[acyl-carrier protein] <=> Adenosine 3',5'-bisphosphate + Acyl-carrier protein (R01625, EC 2.7.8.7). Catalysed by holo-[acyl-carrier protein] synthase: HPC72_05300.
alpha-D-Glucose <=> alpha-D-Glucose 6-phosphate. ATP + alpha-D-Glucose <=> ADP + alpha-D-Glucose 6-phosphate (R01786, EC 2.7.1.2). Catalysed by glucokinase: HPC72_06985, HPC72_09770.
alpha-D-Glucose <=> alpha-D-Glucose 6-phosphate. Polyphosphate + alpha-D-Glucose <=> Polyphosphate + alpha-D-Glucose 6-phosphate (R02189, EC 2.7.1.63). Catalysed by polyphosphate glucokinase: HPC72_02520.
N-Acetylornithine <=> N-Acetyl-L-glutamate 5-semialdehyde. N-Acetylornithine + 2-Oxoglutarate <=> N-Acetyl-L-glutamate 5-semialdehyde + L-Glutamate (R02283, EC 2.6.1.11). Catalysed by acetylornithine/N-succinyldiaminopimelate aminotransferase: HPC72_06205.
5-Phosphoribosylamine <=> 5'-Phosphoribosylglycinamide. ATP + 5-Phosphoribosylamine + Glycine <=> ADP + Orthophosphate + 5'-Phosphoribosylglycinamide (R04144, EC 6.3.4.13). Catalysed by phosphoribosylamine---glycine ligase: purD (HPC72_01230).
5'-Phosphoribosylglycinamide <=> 5'-Phosphoribosyl-N-formylglycinamide. 10-Formyltetrahydrofolate + 5'-Phosphoribosylglycinamide <=> Tetrahydrofolate + 5'-Phosphoribosyl-N-formylglycinamide (R04325, EC 2.1.2.2). Catalysed by phosphoribosylglycinamide formyltransferase 1: HPC72_07680.
5'-Phosphoribosyl-N-formylglycinamide <=> 2-(Formamido)-N1-(5'-phosphoribosyl)acetamidine. ATP + 5'-Phosphoribosyl-N-formylglycinamide + L-Glutamine + H2O <=> ADP + Orthophosphate + 2-(Formamido)-N1-(5'-phosphoribosyl)acetamidine + L-Glutamate (R04463, EC 6.3.5.3). Catalysed by phosphoribosylformylglycinamidine synthase subunit PurS: HPC72_01250; phosphoribosylformylglycinamidine synthase subunit PurQ / glutaminase: purQ; phosphoribosylformylglycinamidine synthase subunit PurL: purL (HPC72_01265).
2-(Formamido)-N1-(5'-phosphoribosyl)acetamidine <=> Aminoimidazole ribotide. ATP + 2-(Formamido)-N1-(5'-phosphoribosyl)acetamidine <=> ADP + Orthophosphate + Aminoimidazole ribotide (R04208, EC 6.3.3.1). Catalysed by phosphoribosylformylglycinamidine cyclo-ligase: HPC72_01320.
Aminoimidazole ribotide <=> 5-Carboxyamino-1-(5-phospho-D-ribosyl)imidazole. ATP + Aminoimidazole ribotide + HCO3- <=> ADP + Orthophosphate + 5-Carboxyamino-1-(5-phospho-D-ribosyl)imidazole (R07404, EC 6.3.4.18). Catalysed by 5-(carboxyamino)imidazole ribonucleotide synthase: HPC72_01820.
5-Carboxyamino-1-(5-phospho-D-ribosyl)imidazole <=> 1-(5-Phospho-D-ribosyl)-5-amino-4-imidazolecarboxylate (R07405, EC 5.4.99.18). Catalysed by 5-(carboxyamino)imidazole ribonucleotide mutase: purE (HPC72_01825).
1-(5-Phospho-D-ribosyl)-5-amino-4-imidazolecarboxylate <=> 1-(5'-Phosphoribosyl)-5-amino-4-(N-succinocarboxamide)-imidazole. ATP + 1-(5-Phospho-D-ribosyl)-5-amino-4-imidazolecarboxylate + L-Aspartate <=> ADP + Orthophosphate + 1-(5'-Phosphoribosyl)-5-amino-4-(N-succinocarboxamide)-imidazole (R04591, EC 6.3.2.6). Catalysed by phosphoribosylaminoimidazole-succinocarboxamide synthase: HPC72_01235.
1-(5'-Phosphoribosyl)-5-amino-4-(N-succinocarboxamide)-imidazole <=> 1-(5'-Phosphoribosyl)-5-amino-4-imidazolecarboxamide. 1-(5'-Phosphoribosyl)-5-amino-4-(N-succinocarboxamide)-imidazole <=> Fumarate + 1-(5'-Phosphoribosyl)-5-amino-4-imidazolecarboxamide (R04559, EC 4.3.2.2). Catalysed by adenylosuccinate lyase: purB (HPC72_00155).
1-(5'-Phosphoribosyl)-5-amino-4-imidazolecarboxamide <=> 1-(5'-Phosphoribosyl)-5-formamido-4-imidazolecarboxamide. 10-Formyltetrahydrofolate + 1-(5'-Phosphoribosyl)-5-amino-4-imidazolecarboxamide <=> Tetrahydrofolate + 1-(5'-Phosphoribosyl)-5-formamido-4-imidazolecarboxamide (R04560, EC 2.1.2.3). Catalysed by phosphoribosylaminoimidazolecarboxamide formyltransferase / IMP cyclohydrolase: purH.
2-Octaprenyl-6-methoxy-1,4-benzoquinone <=> 2-Octaprenyl-3-methyl-6-methoxy-1,4-benzoquinone. 2-Octaprenyl-6-methoxy-1,4-benzoquinone + S-Adenosyl-L-methionine <=> 2-Octaprenyl-3-methyl-6-methoxy-1,4-benzoquinone + S-Adenosyl-L-homocysteine (R04990). Catalysed by demethylmenaquinone methyltransferase / 2-methoxy-6-polyprenyl-1,4-benzoquinol methylase: HPC72_01615.
Very-long-chain acyl-CoA <=> Very-long-chain alpha-carboxyacyl-CoA. ATP + Very-long-chain acyl-CoA + HCO3- <=> ADP + Orthophosphate + Very-long-chain alpha-carboxyacyl-CoA (R13256, EC 6.4.1.-). Catalysed by acetyl-CoA/propionyl-CoA/long-chain acyl-CoA carboxylase, biotin carboxylase, biotin carboxyl carrier protein: HPC72_05320.
Links Very-long-chain acyl-[acyl-carrier protein] and Very-long-chain trans-2-enoyl-[acyl-carrier protein]. Very-long-chain acyl-[acyl-carrier protein] + NAD+ <=> Very-long-chain trans-2-enoyl-[acyl-carrier protein] + NADH + H+ (R13265, EC 1.3.1.118). Catalysed by meromycolic acid enoyl-[acyl-carrier protein] reductase: HPC72_04465.
Links Sinigrin and Sinigrin-6-phosphate. Sinigrin + Protein N(pi)-phospho-L-histidine <=> Sinigrin-6-phosphate + Protein histidine (R13791, EC 2.7.1.-). Catalysed by beta-glucoside PTS system EIICBA component: HPC72_04525, HPC72_05000.
UDP-glucose <=> D-Glucose 1-phosphate. UTP + D-Glucose 1-phosphate <=> Diphosphate + UDP-glucose (R00289, EC 2.7.7.9). Catalysed by UTP--glucose-1-phosphate uridylyltransferase: HPC72_04970.
D-Fructose <=> D-Fructose 6-phosphate. ATP + D-Fructose <=> ADP + D-Fructose 6-phosphate (R00760, EC 2.7.1.4). Catalysed by fructokinase: HPC72_08690.
Sucrose <=> D-Fructose. Sucrose + H2O <=> D-Fructose + D-Glucose (R00801, EC 3.2.1.26). Catalysed by beta-fructofuranosidase: HPC72_07215.
Enzyme N6-(dihydrolipoyl)lysine + NAD+ <=> Enzyme N6-(lipoyl)lysine + NADH + H+ (R07618, EC 1.8.1.4). Catalysed by dihydrolipoyl dehydrogenase: lpdA.
Long-chain acyl-[acyl-carrier protein] + NAD+ <=> Long-chain trans-2-enoyl-[acyl-carrier protein] + NADH + H+ (R13261, EC 1.3.1.118). Catalysed by meromycolic acid enoyl-[acyl-carrier protein] reductase: HPC72_04465.
Sinigrin-6-phosphate + H2O <=> Allyl isothiocyanate + Sulfate + D-Glucose 6-phosphate (R13792, EC 3.2.1.86). Catalysed by 6-phospho-beta-glucosidase: HPC72_05005.

Other genes on the map:
HPC72_01520: pyruvate, phosphate dikinase [K01006; EC 2.7.9.1]

Modules complete in this genome:
Valine/isoleucine biosynthesis, pyruvate => valine / 2-oxobutanoate => isoleucine (M00019)
Cysteine biosynthesis, serine => cysteine (M00021)
Tryptophan biosynthesis, chorismate => tryptophan (M00023)
Histidine biosynthesis, PRPP => histidine (M00026)
Threonine biosynthesis, aspartate => homoserine => threonine (M00018)
Leucine biosynthesis, 2-oxoisovalerate => 2-oxoisocaproate (M00432)
dTDP-L-Rha biosynthesis, Glc-1P => dTDP-L-Rha (M00793)

Related pathways:
Glycolysis / Gluconeogenesis; Citrate cycle (TCA cycle); Pentose phosphate pathway; Ascorbate and aldarate metabolism; Mycolic acid biosynthesis; Ubiquinone and other terpenoid-quinone biosynthesis; Arginine biosynthesis; Purine metabolism; Alanine, aspartate and glutamate metabolism; Glycine, serine and threonine metabolism; Monobactam biosynthesis; Cysteine and methionine metabolism; Valine, leucine and isoleucine degradation; Valine, leucine and isoleucine biosynthesis; Lysine biosynthesis; Carbapenem biosynthesis; Histidine metabolism; Phenylalanine, tyrosine and tryptophan biosynthesis; Novobiocin biosynthesis; Cyanoamino acid metabolism; Starch and sucrose metabolism; Streptomycin biosynthesis; Polyketide sugar unit biosynthesis; Acarbose and validamycin biosynthesis; Glycerophospholipid metabolism; Glyoxylate and dicarboxylate metabolism; Butanoate metabolism; Riboflavin metabolism; Pantothenate and CoA biosynthesis; Porphyrin metabolism; Terpenoid backbone biosynthesis
